Path2Models BMID000000141918: Starch and sucrose metabolism
Organism: Corynebacterium jeikeium (strain K411)
25 reactions and 29 genes.
The model assigns no subsystems; reactions are grouped by the KEGG pathway of their KEGG reaction, so a group may be only a fragment of its pathway. Arrows are two-way because the pipeline did not curate directions.

1. alpha-D-Glucose 6-phosphate ketol-isomerase (MNXR35757_i), EC 5.3.1.9
   beta-D-fructofuranose 6-phosphate(2-) <-> alpha-D-glucose 6-phosphate(2-)  (intracellular)
   Genes: jk0449 or MetaCyc_GJ8V_466_MONOMER
   KEGG R02740

2. alpha-D-Glucose 1-phosphate 1,6-phosphomutase (MNXR34277_i), EC 5.4.2.10, 5.4.2.2, 5.4.2.5, 5.4.2.6, 5.4.2.8
   alpha-D-glucose 6-phosphate(2-) <-> alpha-D-glucose 1-phosphate(2-)  (intracellular)
   Genes: jk0468 or MetaCyc_GJ8V_486_MONOMER
   KEGG R00959

3. UTP:alpha-D-glucose-1-phosphate uridylyltransferase (MNXR37123_i), EC 2.7.7.9
   H(+) + diphosphate(3-) + UDP-D-glucose(2-) <-> H(+) + UTP (3-) + alpha-D-glucose 1-phosphate(2-)  (intracellular)
   Genes: jk1525 or MetaCyc_GJ8V_1573_MONOMER
   KEGG R00289

4. ATP:alpha-D-glucose-1-phosphate adenylyltransferase (MNXR33815_i), EC 2.7.7.27
   H(+) + ATP + alpha-D-glucose 1-phosphate(2-) <-> diphosphate(3-) + ADP-D-glucose  (intracellular)
   Genes: jk1383 or MetaCyc_GJ8V_1429_MONOMER
   KEGG R00948

5. ADP-glucose:1,4-alpha-D-glucan 4-alpha-D-glucosyltransferase (MNXR59368_i), EC 2.4.1.21
   linear maltodextrin + ADP <-> ADP-D-glucose + linear maltodextrin  (intracellular)
   Genes: jk1384
   KEGG R02421, R06049

6. 1,4-alpha-D-Glucan:1,4-alpha-D-glucan 6-alpha-D-(1,4-alpha-D-glucano)-transferase (MNXR59322_i), EC 2.4.1.18
   linear maltodextrin <-> starch  (intracellular)
   Genes: jk1330
   KEGG R02110, R06186

7. 1,4-alpha-D-Glucan:orthophosphate alpha-D-glucosyltransferase (MNXR59323_i), EC 2.4.1.1
   linear maltodextrin + alpha-D-glucose 1-phosphate(2-) <-> starch + phosphate  (intracellular)
   Genes: jk1268
   KEGG R02111, R06185

8. R09995 (MNXR61295_i)
   alpha,alpha-trehalose <-> starch  (intracellular)
   Genes: jk0773 or jk0778 or jk0780
   KEGG R09995

9. 1,4-alpha-D-Glucan:1,4-alpha-D-glucan 4-alpha-D-glycosyltransferase (MNXR59801_i), EC 2.4.1.25
   maltose <-> D-glucopyranose + linear maltodextrin  (intracellular)
   Genes: jk0596
   KEGG R05196, R06069

10. alpha-maltose 1-phosphate:(1->4)-alpha-D-glucan 4-alpha-D-maltosyltransferase (MNXR61294_i), EC 2.4.99.16
   linear maltodextrin + phosphate <-> alpha-maltose 1-phosphate + linear maltodextrin  (intracellular)
   Genes: jk1329
   KEGG R09994

11. alpha,alpha-Trehalose:orthophosphate beta-D-glucosyltransferase (MNXR7969_i), EC 2.4.1.64
   alpha,alpha-trehalose + phosphate <-> D-glucopyranose + beta-D-glucose 1-phosphate(2-)  (intracellular)
   Genes: jk1930
   KEGG R02727, R06053

12. beta-D-Glucose 1-phosphate 1,6-phosphomutase (MNXR6562_i), EC 5.4.2.6
   beta-D-glucose 1-phosphate(2-) <-> beta-D-glucose 6-phosphate(2-)  (intracellular)
   Genes: MetaCyc_GJ8V_1984_MONOMER
   KEGG R02728

13. ATP:alpha-D-glucose 6-phosphotransferase (MNXR14890_i), EC 2.7.1.1, 2.7.1.2
   H(+) + alpha-D-glucose 6-phosphate(2-) + ADP <-> ATP + alpha-D-glucose  (intracellular)
   Genes: jk0728 or jk1086
   KEGG R01786

14. sucrose alpha-glucohydrolase (MNXR11052_i), EC 3.2.1.20, 3.2.1.21, 3.2.1.22, 3.2.1.26, 3.2.1.48
   sucrose + H2O <-> beta-D-fructofuranose + alpha-D-glucose  (intracellular)
   Genes: jk1385
   KEGG R00802, R06088

15. D-Glucoside glucohydrolase (MNXR59493_i), EC 3.2.1.21
   H2O + D-glucoside <-> a primary alcohol + alpha-D-glucose  (intracellular)
   Genes: jk0930
   KEGG R03527

16. maltose glucohydrolase (MNXR14508_i), EC 3.2.1.20
   maltose + H2O <-> 2 alpha-D-glucose  (intracellular)
   Genes: jk0596
   KEGG R00028, R06084

17. alpha-D-Glucose 6-phosphate phosphohydrolase (MNXR14892_i), EC 3.1.3.9
   H2O + alpha-D-glucose 6-phosphate(2-) <-> phosphate + alpha-D-glucose  (intracellular)
   Genes: jk0728 or jk1086
   KEGG R01788

18. Sucrose 6-phosphate fructohydrolase (MNXR57585_i), EC 3.2.1.26, 3.2.1.-
   H2O + Sucrose 6-phosphate <-> beta-D-fructofuranose + alpha-D-glucose 6-phosphate(2-)  (intracellular)
   Genes: jk1385
   KEGG R03921

19. UDPglucose:D-glucose-6-phosphate 1-alpha-D-glucosyltransferase (MNXR59394_i), EC 2.4.1.15
   H(+) + UDP + alpha,alpha-trehalose 6-phosphate(2-) <-> alpha-D-glucose 6-phosphate(2-) + UDP-D-glucose(2-)  (intracellular)
   Genes: jk0332 or MetaCyc_GJ8V_338_MONOMER
   KEGG R02737, R06226

20. UDP-glucose:NAD+ 6-oxidoreductase (MNXR24865_i), EC 1.1.1.22
   H2O + UDP-D-glucose(2-) + 2 NAD(+) <-> 3 H(+) + 2 NADH(2-) + UDP-alpha-D-glucuronate(3-)  (intracellular)
   Genes: jk0173 or MetaCyc_GJ8V_179_MONOMER
   KEGG R00286

21. cellobiose glucohydrolase (MNXR14507_i), EC 3.2.1.21
   H2O + cellobiose <-> 2 beta-D-glucose  (intracellular)
   Genes: jk0930
   KEGG R00026

22. 1,4-beta-D-Glucan glucohydrolase (MNXR35780_i), EC 3.2.1.21
   H2O + Cellulose <-> beta-D-glucose + Cellulose  (intracellular)
   Genes: jk0930
   KEGG R02887, R06077

23. Trehalose-6-phosphate phosphohydrolase (MNXR5121_i), EC 3.1.3.12
   H2O + alpha,alpha-trehalose 6-phosphate(2-) <-> alpha,alpha-trehalose + phosphate  (intracellular)
   Genes: jk0330 or MetaCyc_GJ8V_336_MONOMER
   KEGG R02778, R06228

24. R02780 (MNXR15148_i), EC 2.7.1.69
   2 H(+) + alpha,alpha-trehalose 6-phosphate(2-) + Protein histidine <-> alpha,alpha-trehalose + Protein N(pi)-phospho-L-histidine  (intracellular)
   Genes: jk0206
   KEGG R02780, R06229

25. Protein-N(pai)-phosphohistidine:sugar N(pai)-phosphotransferase (MNXR15560_i), EC 2.7.1.69
   2 H(+) + maltose 6'-phosphate(2-) + Protein histidine <-> maltose + Protein N(pi)-phospho-L-histidine  (intracellular)
   Genes: jk0206
   KEGG R04111, R06236

Genes: jk0449, MetaCyc_GJ8V_466_MONOMER, jk0468, MetaCyc_GJ8V_486_MONOMER, jk0728, jk1086, jk1525, MetaCyc_GJ8V_1573_MONOMER, jk0173, MetaCyc_GJ8V_179_MONOMER, jk0930, jk1385, jk0332, MetaCyc_GJ8V_338_MONOMER, jk1383, MetaCyc_GJ8V_1429_MONOMER, jk1330, jk0330, MetaCyc_GJ8V_336_MONOMER, jk1930, jk1268, jk0596, jk1384, jk0206, jk1329, jk0773, jk0778, jk0780, MetaCyc_GJ8V_1984_MONOMER